One subsystem of Lyngbya_aestuarii_BL_J01_net_KBase_model (jackmeersman/ComputationalBiologyResearch), a genome-scale metabolic model of Lyngbya aestuarii: 36 reactions and 38 genes.
The model file names no subsystems; reactions are grouped by the subsystem or pathway that their identifiers have in BiGG, VMH, KEGG or MetaCyc, so a group may be only a fragment of its pathway.

reaction | equation | compartment | EC | gene rule | PMID
(3R)-3-Hydroxybutanoyl-[acyl-carrier-protein] hydro-lyase | (R)-3-Hydroxyoctanoyl-[acyl-carrier protein] <-> H2O + (2E)-Octenoyl-[acp] | cytosol_0 | 2.3.1.85, 2.3.1.86, 4.2.1.58 | kb|g.210635.CDS.4662 | -
Octanoyl acyl carrier protein malonyl CoA C acyltransferasedecarboxylating oxoacyl and enoyl reducing | NADH + H+ + (2E)-Octenoyl-[acp] -> NAD + Octanoyl-ACP | cytosol_0 | 1.3.1.9, 2.3.1.86 | kb|g.210635.CDS.4471 | -
fatty-acyl-ACP hydrolase | H2O + Octanoyl-ACP <-> H+ + octanoate + ACP | cytosol_0 | 3.1.2.-, 3.1.2.14 | kb|g.210635.CDS.1388 | -
Acyl carrier protein acetyltransferase | CoA + H+ + hexadecanoyl-acp <-> Palmitoyl-CoA + ACP | cytosol_0 | - | kb|g.210635.CDS.4896 or kb|g.210635.CDS.4065 or kb|g.210635.CDS.4195 or kb|g.210635.CDS.6020 or kb|g.210635.CDS.4661 or kb|g.210635.CDS.3142 or kb|g.210635.CDS.5658 or kb|g.210635.CDS.5894 | -
Malonyl CoA acyl carrier protein S malonyltransferase | H+ + Malonyl-CoA + ACP <-> CoA + Malonyl-acyl-carrierprotein- | cytosol_0 | 2.3.1.39, 2.3.1.85, 2.3.1.86 | kb|g.210635.CDS.4065 or kb|g.210635.CDS.4896 or kb|g.210635.CDS.4195 or kb|g.210635.CDS.6020 or kb|g.210635.CDS.5658 or kb|g.210635.CDS.5894 or kb|g.210635.CDS.4661 or kb|g.210635.CDS.3142 | -
butyryl acyl carrier protein malonyl acyl carrier protein C acyltransferase decarboxylating | Butyryl-ACP + Malonyl-acyl-carrierprotein- -> CO2 + 3-Oxohexanoyl-[acp] + ACP | cytosol_0 | 2.3.1.179, 2.3.1.180, 2.3.1.41 | ((kb|g.210635.CDS.4679) and (kb|g.210635.CDS.4255 or kb|g.210635.CDS.3151)) or ((kb|g.210635.CDS.709)) | -
(3R)-3-Hydroxyhexanoyl-[acyl-carrier-protein]:NADP+ oxidoreductase | NADP + D-3-Hydroxyhexanoyl-[acp] <-> NADPH + 3-Oxohexanoyl-[acp] | cytosol_0 | 1.1.1.100, 2.3.1.85, 2.3.1.86 | kb|g.210635.CDS.3517 or kb|g.210635.CDS.887 or kb|g.210635.CDS.4229 or kb|g.210635.CDS.3377 or kb|g.210635.CDS.951 or kb|g.210635.CDS.4477 or kb|g.210635.CDS.3061 or kb|g.210635.CDS.5499 | -
acetyl-CoA:[acyl-carrier-protein] S-acetyltransferase | Acetyl-CoA + ACP <-> CoA + Acetyl-ACP | cytosol_0 | 2.3.1.179, 2.3.1.180, 2.3.1.38 | (kb|g.210635.CDS.4679) and (kb|g.210635.CDS.3151 or kb|g.210635.CDS.4255) | -
Acyl acyl carrier protein malonyl acyl carrier protein C acyltransferase decarboxylating | Malonyl-acyl-carrierprotein- + Acetyl-ACP -> CO2 + Acetoacetyl-ACP + ACP | cytosol_0 | 2.3.1.179, 2.3.1.180, 2.3.1.41 | ((kb|g.210635.CDS.4679) and (kb|g.210635.CDS.4255 or kb|g.210635.CDS.3151)) or ((kb|g.210635.CDS.709)) | -
(3R)-3-Hydroxybutanoyl-[acyl-carrier protein]:NADP+ oxidoreductase | NADP + (R)-3-Hydroxybutanoyl-[acyl-carrier protein] <-> NADPH + Acetoacetyl-ACP | cytosol_0 | 1.1.1.100, 2.3.1.85, 2.3.1.86 | kb|g.210635.CDS.3061 or kb|g.210635.CDS.951 or kb|g.210635.CDS.4477 or kb|g.210635.CDS.5499 or kb|g.210635.CDS.3517 or kb|g.210635.CDS.887 or kb|g.210635.CDS.4229 or kb|g.210635.CDS.3377 | -
fatty-acyl-ACP hydrolase | H2O + Decanoyl-ACP <-> H+ + Decanoate + ACP | cytosol_0 | 3.1.2.-, 3.1.2.14 | kb|g.210635.CDS.1388 | -
hexanoyl acyl carrier protein malonyl acyl carrier protein C acyltransferase decarboxylating | H+ + Hexanoyl-ACP + Malonyl-acyl-carrierprotein- -> CO2 + 3-oxooctanoyl-acp + ACP | cytosol_0 | 2.3.1.179, 2.3.1.180, 2.3.1.41 | ((kb|g.210635.CDS.4255 or kb|g.210635.CDS.3151) and (kb|g.210635.CDS.4679)) or ((kb|g.210635.CDS.709)) | -
(3R)-3-Hydroxyoctanoyl-[acyl-carrier-protein]:NADP+ oxidoreductase | NADP + (R)-3-Hydroxyoctanoyl-[acyl-carrier protein] <-> NADPH + H+ + 3-oxooctanoyl-acp | cytosol_0 | 1.1.1.100, 2.3.1.85, 2.3.1.86 | kb|g.210635.CDS.5499 or kb|g.210635.CDS.3061 or kb|g.210635.CDS.951 or kb|g.210635.CDS.4477 or kb|g.210635.CDS.3517 or kb|g.210635.CDS.3377 or kb|g.210635.CDS.887 or kb|g.210635.CDS.4229 | -
Decanoyl acyl carrier protein malonyl acyl carrier protein C acyltransferase decarboxylating | Decanoyl-ACP + Malonyl-acyl-carrierprotein- -> CO2 + 3-oxododecanoyl-acp + ACP | cytosol_0 | 2.3.1.179, 2.3.1.180, 2.3.1.41 | ((kb|g.210635.CDS.4679) and (kb|g.210635.CDS.3151 or kb|g.210635.CDS.4255)) or ((kb|g.210635.CDS.709)) | -
(3R)-3-Hydroxydodecanoyl-[acyl-carrier-protein]:NADP+ oxidoreductase | NADP + D-3-Hydroxydodecanoyl-[acp] <-> NADPH + 3-oxododecanoyl-acp | cytosol_0 | 1.1.1.100, 2.3.1.85, 2.3.1.86 | kb|g.210635.CDS.5499 or kb|g.210635.CDS.3061 or kb|g.210635.CDS.4477 or kb|g.210635.CDS.951 or kb|g.210635.CDS.3377 or kb|g.210635.CDS.887 or kb|g.210635.CDS.4229 or kb|g.210635.CDS.3517 | -
dodecanoyl acyl carrier protein malonyl acyl carrier protein C acyltransferase decarboxylating | Dodecanoyl-ACP + Malonyl-acyl-carrierprotein- -> CO2 + 3-oxotetradecanoyl-acp + ACP | cytosol_0 | 2.3.1.179, 2.3.1.180, 2.3.1.41 | ((kb|g.210635.CDS.4679) and (kb|g.210635.CDS.4255 or kb|g.210635.CDS.3151)) or ((kb|g.210635.CDS.709)) | -
3R 3 Hydroxytetradecanoyl acyl carrier protein NADP oxidoreductase | NADP + HMA <-> NADPH + 3-oxotetradecanoyl-acp | cytosol_0 | 1.1.1.100, 2.3.1.85, 2.3.1.86 | kb|g.210635.CDS.4229 or kb|g.210635.CDS.887 or kb|g.210635.CDS.3377 or kb|g.210635.CDS.3517 or kb|g.210635.CDS.5499 or kb|g.210635.CDS.4477 or kb|g.210635.CDS.951 or kb|g.210635.CDS.3061 | -
Tetradecanoyl acyl carrier protein malonyl acyl carrier protein C acyltransferase decarboxylating | Myristoyl-ACP + Malonyl-acyl-carrierprotein- -> CO2 + 3-oxohexadecanoyl-acp + ACP | cytosol_0 | 2.3.1.179, 2.3.1.180, 2.3.1.41 | ((kb|g.210635.CDS.3151 or kb|g.210635.CDS.4255) and (kb|g.210635.CDS.4679)) or ((kb|g.210635.CDS.709)) | -
(3R)-3-Hydroxypalmitoyl-[acyl-carrier-protein]:NADP+ oxidoreductase | NADP + R-3-hydroxypalmitoyl-acyl-carrierprotein- <-> NADPH + 3-oxohexadecanoyl-acp | cytosol_0 | 1.1.1.100, 2.3.1.85, 2.3.1.86 | kb|g.210635.CDS.3061 or kb|g.210635.CDS.951 or kb|g.210635.CDS.4477 or kb|g.210635.CDS.5499 or kb|g.210635.CDS.3517 or kb|g.210635.CDS.4229 or kb|g.210635.CDS.887 or kb|g.210635.CDS.3377 | -
Octanoyl acyl carrier protein malonyl acyl carrier protein C acyltransferase decarboxylating | Octanoyl-ACP + Malonyl-acyl-carrierprotein- -> CO2 + 3-oxodecanoyl-acp + ACP | cytosol_0 | 2.3.1.179, 2.3.1.180, 2.3.1.41 | ((kb|g.210635.CDS.4255 or kb|g.210635.CDS.3151) and (kb|g.210635.CDS.4679)) or ((kb|g.210635.CDS.709)) | -
(3R)-3-Hydroxydecanoyl-[acyl-carrier-protein]:NADP+ oxidoreductase | NADP + (R)-3-Hydroxydecanoyl-[acyl-carrier protein] <-> NADPH + H+ + 3-oxodecanoyl-acp | cytosol_0 | 1.1.1.100, 2.3.1.85, 2.3.1.86 | kb|g.210635.CDS.5499 or kb|g.210635.CDS.3061 or kb|g.210635.CDS.951 or kb|g.210635.CDS.4477 or kb|g.210635.CDS.3517 or kb|g.210635.CDS.4229 or kb|g.210635.CDS.887 or kb|g.210635.CDS.3377 | -
(3R)-3-Hydroxybutanoyl-[acyl-carrier-protein] hydro-lyase | (R)-3-Hydroxybutanoyl-[acyl-carrier protein] <-> H2O + But-2-enoyl-[acyl-carrier protein] | cytosol_0 | 4.2.1.58 | kb|g.210635.CDS.4662 | -
Butyryl acyl carrier protein malonyl CoA C acyltransferasedecarboxylating oxoacyl and enoyl reducing | NADH + 2 H+ + But-2-enoyl-[acyl-carrier protein] -> NAD + Butyryl-ACP | cytosol_0 | 1.3.1.9, 2.3.1.86 | kb|g.210635.CDS.4471 | -
(3R)-3-Hydroxypalmitoyl-[acyl-carrier-protein] hydro-lyase | HMA <-> H2O + (2E)-Tetradecenoyl-[acp] | cytosol_0 | 2.3.1.85, 2.3.1.86, 4.2.1.59 | kb|g.210635.CDS.4662 | -
Tetradecanoyl acyl carrier protein malonyl CoA C acyltransferasedecarboxylating oxoacyl and enoyl reducing | NADH + 2 H+ + (2E)-Tetradecenoyl-[acp] -> NAD + Myristoyl-ACP | cytosol_0 | 1.3.1.9, 2.3.1.86 | kb|g.210635.CDS.4471 | -
rxn07579 | NADH + H+ + (2E)-Octadecenoyl-[acp] <-> NAD + Stearoyl-[acyl-carrier protein] | cytosol_0 | 1.3.1.-, 1.3.1.9 | kb|g.210635.CDS.4471 | -
(3R)-3-Hydroxybutanoyl-[acyl-carrier-protein] hydro-lyase | D-3-Hydroxyhexanoyl-[acp] <-> H2O + (2E)-Hexenoyl-[acp] | cytosol_0 | 2.3.1.85, 2.3.1.86, 4.2.1.58 | kb|g.210635.CDS.4662 | -
Hexanoyl acyl carrier protein malonyl CoA C acyltransferasedecarboxylating oxoacyl and enoyl reducing | NADH + H+ + (2E)-Hexenoyl-[acp] -> NAD + Hexanoyl-ACP | cytosol_0 | 1.3.1.9, 2.3.1.86 | kb|g.210635.CDS.4471 | -
Palmitate:CoA ligase (AMP-forming) | ATP + CoA + Palmitate -> PPi + AMP + H+ + Palmitoyl-CoA | cytosol_0 | 6.2.1.3 | kb|g.210635.CDS.5026 or kb|g.210635.CDS.5680 or kb|g.210635.CDS.3781 or kb|g.210635.CDS.5430 or kb|g.210635.CDS.4922 or kb|g.210635.CDS.3058 or kb|g.210635.CDS.3102 or kb|g.210635.CDS.4345 or kb|g.210635.CDS.5483 or kb|g.210635.CDS.2239 or kb|g.210635.CDS.4953 or kb|g.210635.CDS.3711 or kb|g.210635.CDS.2820 or kb|g.210635.CDS.187 | -
(3R)-3-Hydroxybutanoyl-[acyl-carrier-protein] hydro-lyase | D-3-Hydroxydodecanoyl-[acp] <-> H2O + (2E)-Dodecenoyl-[acp] | cytosol_0 | 2.3.1.85, 2.3.1.86, 4.2.1.58 | kb|g.210635.CDS.4662 | -
Dodecanoyl acyl carrier protein malonyl CoA C acyltransferasedecarboxylating oxoacyl and enoyl reducing | NADH + 2 H+ + (2E)-Dodecenoyl-[acp] -> NAD + Dodecanoyl-ACP | cytosol_0 | 1.3.1.9, 2.3.1.86 | kb|g.210635.CDS.4471 | -
Acetyl-CoA:carbon-dioxide ligase (ADP-forming) | ATP + Acetyl-CoA + H2CO3 <-> ADP + Phosphate + H+ + Malonyl-CoA | cytosol_0 | 6.4.1.2 | kb|g.210635.CDS.2785 | -
(3R)-3-Hydroxypalmitoyl-[acyl-carrier-protein] hydro-lyase | R-3-hydroxypalmitoyl-acyl-carrierprotein- <-> H2O + (2E)-Hexadecenoyl-[acp] | cytosol_0 | 2.3.1.85, 2.3.1.86, 4.2.1.61 | kb|g.210635.CDS.4662 | -
Hexadecanoyl acyl carrier protein malonyl CoA C acyltransferasedecarboxylating oxoacyl and enoyl reducing | NADH + H+ + (2E)-Hexadecenoyl-[acp] -> NAD + hexadecanoyl-acp | cytosol_0 | 1.3.1.9, 2.3.1.86 | kb|g.210635.CDS.4471 | -
(3R)-3-Hydroxybutanoyl-[acyl-carrier-protein] hydro-lyase | (R)-3-Hydroxydecanoyl-[acyl-carrier protein] <-> H2O + H+ + (2E)-Decenoyl-[acp] | cytosol_0 | 2.3.1.85, 2.3.1.86, 4.2.1.58 | kb|g.210635.CDS.4662 | -
Decanoyl acyl carrier protein malonyl CoA C acyltransferasedecarboxylating oxoacyl and enoyl reducing | NADH + 2 H+ + (2E)-Decenoyl-[acp] -> NAD + Decanoyl-ACP | cytosol_0 | 1.3.1.9, 2.3.1.86 | kb|g.210635.CDS.4471 | -

Genes: kb|g.210635.CDS.4662, kb|g.210635.CDS.4679, kb|g.210635.CDS.4255, kb|g.210635.CDS.3151, kb|g.210635.CDS.709, kb|g.210635.CDS.4471, kb|g.210635.CDS.4896, kb|g.210635.CDS.4065, kb|g.210635.CDS.4195, kb|g.210635.CDS.6020, kb|g.210635.CDS.4661, kb|g.210635.CDS.3142, kb|g.210635.CDS.5658, kb|g.210635.CDS.5894, kb|g.210635.CDS.3061, kb|g.210635.CDS.951, kb|g.210635.CDS.4477, kb|g.210635.CDS.5499, kb|g.210635.CDS.3517, kb|g.210635.CDS.4229, kb|g.210635.CDS.887, kb|g.210635.CDS.3377, kb|g.210635.CDS.1388, kb|g.210635.CDS.5026, kb|g.210635.CDS.5680, kb|g.210635.CDS.3781, kb|g.210635.CDS.5430, kb|g.210635.CDS.4922, kb|g.210635.CDS.3058, kb|g.210635.CDS.3102, kb|g.210635.CDS.4345, kb|g.210635.CDS.5483, kb|g.210635.CDS.2239, kb|g.210635.CDS.4953, kb|g.210635.CDS.3711, kb|g.210635.CDS.2820, kb|g.210635.CDS.187, kb|g.210635.CDS.2785

Subsystem: Fatty acid biosynthesis